Glycine, serine, alanine, and threonine metabolism in Escherichia coli KTE120
Subsystem of AGORA2 Escherichia coli KTE120, a genome-scale metabolic model of Escherichia coli KTE120, version 2.01. It holds 21 reactions and 35 genes.

- ammonioacetone + H2O + O2 -> Hydrogen peroxide + methylglyoxal + Ammonium in the cytosol. Aminoacetone:Oxygen Oxidoreductase (Deaminating) (Flavin-Containing) (EC 1.4.3.21, 1.4.3.4, 1.4.3.6), encoded by WII_RS07125. Rhea 28189; KEGG R02529; MetaNetX MNXR95149.
- L-aspartate + ATP -> 4-Phospho-L-aspartate + ADP in the cytosol. aspartate kinase, irreversible, encoded by 1169379.3.29.peg or 1169379.3.4430.peg or 1169379.3.4508.peg.
- L-Aspartate 4-semialdehyde + NADP+ + phosphate <-> 4-Phospho-L-aspartate + H+ + NADPH in the cytosol. aspartate-semialdehyde dehydrogenase (EC 1.2.1.11), encoded by 1169379.3.3886_2.peg. MetaNetX MNXR832.
- Choline + NAD+ -> betaine aldehyde + H+ + NADH in the cytosol. choline dehydrogenase (EC 1.1.1.-, 1.1.1.1), encoded by WII_RS03280 or (WII_RS06390 or WP_001058802.1 or WP_000741518.1 or WII_RS08310 or WII_RS03210 or WII_RS15530 or WII_RS18910). Rhea 33054; KEGG R08557; MetaNetX MNXR96697.
- betaine aldehyde + H2O + NAD+ -> glycine betaine + 2 H+ + NADH in the cytosol. betaine-aldehyde dehydrogenase (EC 1.2.1.8), encoded by WII_RS03275. Rhea 15308; KEGG R02565; MetaNetX MNXR96237.
- betaine aldehyde + H2O + NADP+ -> glycine betaine + 2 H+ + NADPH in the cytosol. betaine-aldehyde dehydrogenase (EC 1.2.1.8), encoded by WII_RS03275. Rhea 30070; KEGG R02566; MetaNetX MNXR96238.
- L-homoserine + NAD+ <-> L-Aspartate 4-semialdehyde + H+ + NADH in the cytosol. homoserine dehydrogenase (NADH) (EC 1.1.1.3), encoded by 1169379.3.29_1.peg or 1169379.3.4430_1.peg. MetaNetX MNXR3044.
- L-homoserine + NADP+ <-> L-Aspartate 4-semialdehyde + H+ + NADPH in the cytosol. homoserine dehydrogenase (NADPH) (EC 1.1.1.3), encoded by 1169379.3.29.peg or 1169379.3.4430.peg. MetaNetX MNXR3045.
- ATP + L-homoserine -> ADP + H+ + O-phosphonato-L-homoserine(2-) in the cytosol. homoserine kinase (EC 2.7.1.39), encoded by 1169379.3.30_6.peg. Rhea 13988; KEGG R01771; MetaNetX MNXR100737.
- H2O + O-phosphonato-L-homoserine(2-) -> phosphate + L-threonine in the cytosol. Threonine Synthase (EC 4.2.3.1), encoded by 1169379.3.31.peg. KEGG R01466; MetaNetX MNXR104846.
- L-threonine -> Acetaldehyde + Glycine in the cytosol. Threonine aldolase, encoded by 1169379.3.1002.peg.
- Glycine + H+ + Lipoylprotein -> S-Aminomethyldihydrolipoylprotein + CO2 in the cytosol. glycine-cleavage complex (EC 1.4.4.2), encoded by WII_RS22570. MetaNetX MNXR55549.
- S-Aminomethyldihydrolipoylprotein + 5,6,7,8-Tetrahydrofolate -> Dihydrolipolprotein + 5,10-Methylenetetrahydrofolate + Ammonium in the cytosol. glycine cleavage complex (EC 2.1.2.10), encoded by (WII_RS22565 and WII_RS22560) or (WP_001028612.1 or WII_RS00715). MetaNetX MNXR82977.
- Dihydrolipolprotein + NAD+ -> H+ + Lipoylprotein + NADH in the cytosol. glycine-cleavage complex (EC 1.8.1.4), encoded by WII_RS12325 or (WII_RS22570 and WII_RS22565) or unknown genes and WII_RS22565). MetaNetX MNXR2572.
- L-serine + 5,6,7,8-Tetrahydrofolate <-> Glycine + H2O + 5,10-Methylenetetrahydrofolate in the cytosol. Glycine Hydroxymethyltransferase, Reversible (EC 2.1.2.1), encoded by 1169379.3.2938.peg. Rhea 15484; KEGG R00945; MetaNetX MNXR100142.
- Acetyl-CoA + Glycine <-> L-2-amino-3-oxobutanoic acid + CoA in the cytosol. glycine C-acetyltransferase (EC 2.3.1.29), encoded by 1169379.3.3415_5.peg or 1169379.3.4091_4.peg. MetaNetX MNXR69171.
- NAD+ + L-threonine -> L-2-amino-3-oxobutanoic acid + H+ + NADH in the cytosol. L-threonine dehydrogenase (EC 1.1.1.103), encoded by 1169379.3.4090.peg. MetaNetX MNXR69968.
- L-threonine -> 2-Oxobutanoate + Ammonium in the cytosol. L-Threonine Deaminase (EC 4.3.1.19), encoded by 1169379.3.3555_2.peg or 1169379.3.4259_3.peg. KEGG R00996; MetaNetX MNXR104714.
- 3-phosphonatooxypyruvate(3-) + L-glutamate -> 2-Oxoglutarate + O-Phospho-L-serine in the cytosol. Phosphoserine Transaminase (EC 2.6.1.52), encoded by 1169379.3.1040_2.peg. Rhea 14332; KEGG R04173; MetaNetX MNXR103225.
- H2O + O-Phospho-L-serine -> phosphate + L-serine in the cytosol. Phosphoserine Phosphatase (L-Serine) (EC 3.1.3.3), encoded by 1169379.3.12_4.peg. Rhea 21211; KEGG R00582; MetaNetX MNXR103260.
- D-serine -> Ammonium + Pyruvate in the cytosol. d_Serine deaminase (EC 4.3.1.18), encoded by WP_001673552.1 or WII_RS01350. MetaNetX MNXR84189.